One subsystem of SRR22360833_bin.13 (ParkinsonLab/Chicken_microbiome), a genome-scale metabolic model of an organism or community that the file does not name: 16 reactions and 3 genes.

reaction | equation | compartment | EC | gene rule | PMID
ATP:D-fructose-6-phosphate 1-phosphotransferase | ATP + D-fructose-6-phosphate → ADP + H+ + D-fructose-1,6-bisphosphate | cytosol | 2.7.1.11 | k141_172569_969_13 or k141_210034_1_855 | -
CTP:D-fructose-6-phosphate 1-phosphotransferase | CTP + D-fructose-6-phosphate → H+ + CDP + D-fructose-1,6-bisphosphate | cytosol | 2.7.1.11 | k141_172569_969_13 or k141_210034_1_855 | -
UTP:D-fructose-6-phosphate 1-phosphotransferase | UTP + D-fructose-6-phosphate → H+ + UDP + D-fructose-1,6-bisphosphate | cytosol | 2.7.1.11 | k141_172569_969_13 or k141_210034_1_855 | -
ITP:D-fructose-6-phosphate 1-phosphotransferase | ITP + D-fructose-6-phosphate → H+ + IDP + D-fructose-1,6-bisphosphate | cytosol | 2.7.1.11 | k141_172569_969_13 or k141_210034_1_855 | -
ATP:Sedoheptulose 7-phosphate 1-phosphotransferase | ATP + Sedoheptulose7-phosphate → ADP + H+ + Sedoheptulose 1,7-bisphosphate | cytosol | 2.7.1.11 | k141_172569_969_13 or k141_210034_1_855 | -
CTP:Sedoheptulose 7-phosphate 1-phosphotransferase | CTP + Sedoheptulose7-phosphate → H+ + CDP + Sedoheptulose 1,7-bisphosphate | cytosol | 2.7.1.11 | k141_172569_969_13 or k141_210034_1_855 | -
UTP:Sedoheptulose 7-phosphate 1-phosphotransferase | UTP + Sedoheptulose7-phosphate → H+ + UDP + Sedoheptulose 1,7-bisphosphate | cytosol | 2.7.1.11 | k141_172569_969_13 or k141_210034_1_855 | -
ITP:Sedoheptulose 7-phosphate 1-phosphotransferase | ITP + Sedoheptulose7-phosphate → H+ + IDP + Sedoheptulose 1,7-bisphosphate | cytosol | 2.7.1.11 | k141_172569_969_13 or k141_210034_1_855 | -
ATP:D-tagatose-6-phosphate 1-phosphotransferase | ATP + D-Tagatose 6-phosphate → ADP + H+ + D-Tagatose 1,6-biphosphate | cytosol | 2.7.1.11 | k141_117351_2048_2935 or k141_172569_969_13 or k141_210034_1_855 | -
CTP:D-Tagatose 6-phosphate 1-phosphotransferase | CTP + D-Tagatose 6-phosphate → H+ + CDP + D-Tagatose 1,6-biphosphate | cytosol | 2.7.1.11 | k141_172569_969_13 or k141_210034_1_855 | -
UTP:D-Tagatose 6-phosphate 1-phosphotransferase | UTP + D-Tagatose 6-phosphate → H+ + UDP + D-Tagatose 1,6-biphosphate | cytosol | 2.7.1.11 | k141_172569_969_13 or k141_210034_1_855 | -
ITP:D-Tagatose 6-phosphate 1-phosphotransferase | ITP + D-Tagatose 6-phosphate → H+ + IDP + D-Tagatose 1,6-biphosphate | cytosol | 2.7.1.11 | k141_172569_969_13 or k141_210034_1_855 | -
CTP:D-fructose-6-phosphate 1-phosphotransferase | CTP + 6-O-phosphonato-beta-D-fructofuranose → H+ + CDP + 1,6-di-O-phosphonato-beta-D-fructofuranose | cytosol | 2.7.1.11 | k141_172569_969_13 or k141_210034_1_855 | -
UTP:D-fructose-6-phosphate 1-phosphotransferase | UTP + 6-O-phosphonato-beta-D-fructofuranose → H+ + UDP + 1,6-di-O-phosphonato-beta-D-fructofuranose | cytosol | 2.7.1.11 | k141_172569_969_13 or k141_210034_1_855 | -
ITP:D-fructose-6-phosphate 1-phosphotransferase | ITP + 6-O-phosphonato-beta-D-fructofuranose → H+ + IDP + 1,6-di-O-phosphonato-beta-D-fructofuranose | cytosol | 2.7.1.11 | k141_172569_969_13 or k141_210034_1_855 | -
ATP:D-fructose-6-phosphate 1-phosphotransferase | ATP + 6-O-phosphonato-beta-D-fructofuranose → ADP + H+ + 1,6-di-O-phosphonato-beta-D-fructofuranose | cytosol | 2.7.1.11 | k141_172569_969_13 or k141_210034_1_855 | -

Subsystem: 1,3-propanediol biosynthesis (engineered)